One subsystem of AGORA2 Enterococcus faecium 9830565 4, a genome-scale metabolic model of Enterococcus faecium 9830565 4, version 2.01: 12 reactions and 5 genes.

- Glyceraldehyde 3-phosphate + H+ + Pyruvate → CO2 + 1-deoxy-D-xylulose 5-phosphate in the cytosol. 1-deoxy-D-xylulose 5-phosphate synthase (EC 4.1.3.37), encoded by 1157437.3.1959.peg.
- 1-deoxy-D-xylulose 5-phosphate + H+ + NADPH → 2-C-methyl-D-erythritol 4-phosphate + NADP+ in the cytosol. 1-deoxy-D-xylulose reductoisomerase (EC 1.1.1.267), no gene assigned.
- 2-C-methyl-D-erythritol 4-phosphate + CTP + H+ → 4-(cytidine 5-diphospho)-2-C-methyl-D-erythritol + Diphosphate in the cytosol. 2-C-methyl-D-erythritol 4-phosphate cytidylyltransferase (EC 2.7.7.60), encoded by SGS_RS08625.
- 4-(cytidine 5-diphospho)-2-C-methyl-D-erythritol + ATP → 2-phospho-4-(cytidine 5-diphospho)-2-C-methyl-D-erythritol + ADP + H+ in the cytosol. 4-(cytidine 5-diphospho)-2-C-methyl-D-erythritol kinase (EC 2.7.1.148), encoded by SGS_RS03460.
- 2-phospho-4-(cytidine 5-diphospho)-2-C-methyl-D-erythritol → 2-C-methyl-D-erythritol 2,4-cyclodiphosphate + CMP in the cytosol. 2-C-methyl-D-erythritol 2,4-cyclodiphosphate synthase (EC 4.6.1.12), no gene assigned.
- 2-C-methyl-D-erythritol 2,4-cyclodiphosphate + NADH → 1-hydroxy-2-methyl-2-(E)-butenyl 4-diphosphate + H2O + NAD+ in the cytosol. 2C-methyl-D-erythritol 2,4 cyclodiphosphate dehydratase (EC 1.17.7.1), no gene assigned.
- 1-hydroxy-2-methyl-2-(E)-butenyl 4-diphosphate + H+ + NADH → Dimethylallyl diphosphate + H2O + NAD+ in the cytosol. 1-hydroxy-2-methyl-2-(E)-butenyl 4-diphosphate reductase (dmpp) (EC 1.17.1.2), no gene assigned.
- 2-trans,6-trans,10-trans-geranylgeranyl diphosphate(3-) + Isopentenyl diphosphate → all-trans-Pentaprenyl diphosphate + Diphosphate in the cytosol. geranylgeranyltranstransferase (EC 2.5.1.81), encoded by SGS_RS03875 or SGS_RS03880.
- Isopentenyl diphosphate + all-trans-Pentaprenyl diphosphate → all-trans-Hexaprenyl diphosphate + Diphosphate in the cytosol. trans-pentaprenyltranstransferase (EC 2.5.1.90), encoded by SGS_RS03875 or SGS_RS03880.
- all-trans-Hexaprenyl diphosphate + Isopentenyl diphosphate → all-trans-Heptaprenyl diphosphate + Diphosphate in the cytosol. trans-hexaprenyltranstransferase (EC 2.5.1.30), encoded by SGS_RS03875 and SGS_RS03880.
- all-trans-Heptaprenyl diphosphate + Isopentenyl diphosphate → all-trans-Octaprenyl diphosphate + Diphosphate in the cytosol. all-trans-Heptaprenyltransferase (EC 2.5.1.90), no gene assigned.
- Farnesyl diphosphate + 4 Isopentenyl diphosphate → all-trans-Heptaprenyl diphosphate + 4 Diphosphate in the cytosol. prenyl transferase (EC 2.5.1.30), no gene assigned.

Subsystem: Terpenoid backbone biosynthesis